Phenylalanine, tyrosine and tryptophan biosynthesis - Streptococcus pyogenes SSI-1 (serotype M3)
KEGG pathway sps00400
Organism: Streptococcus pyogenes SSI-1 (serotype M3) (Prokaryotes > Bacteria > Bacilli > Streptococcus)
Genes are placed on KEGG's reference pathway by orthology. The organism may not use every step.
Class: Metabolism > Amino acid metabolism

Shikimate pathway, phosphoenolpyruvate + erythrose-4P => chorismate (module M00022, complete in this genome)
1) Phosphoenolpyruvate + D-Erythrose 4-phosphate => 2-Dehydro-3-deoxy-D-arabino-heptonate 7-phosphate. Phosphoenolpyruvate + D-Erythrose 4-phosphate + H2O <=> 2-Dehydro-3-deoxy-D-arabino-heptonate 7-phosphate + Orthophosphate (R01826, EC 2.5.1.54). Catalysed by 3-deoxy-7-phosphoheptulonate synthase: SPs0583.
2) 2-Dehydro-3-deoxy-D-arabino-heptonate 7-phosphate => 3-Dehydroquinate. 2-Dehydro-3-deoxy-D-arabino-heptonate 7-phosphate <=> 3-Dehydroquinate + Orthophosphate (R03083, EC 4.2.3.4). Catalysed by 3-dehydroquinate synthase: SPs0582.
3) 3-Dehydroquinate <=> 3-Dehydroshikimate. 3-Dehydroquinate <=> 3-Dehydroshikimate + H2O (R03084, EC 4.2.1.10). Catalysed by 3-dehydroquinate dehydratase I: SPs1311.
4) 3-Dehydroshikimate <=> Shikimate. Shikimate + NADP+ <=> 3-Dehydroshikimate + NADPH + H+ (R02413, EC 1.1.1.25). Catalysed by shikimate dehydrogenase: SPs1475.
5) Shikimate => Shikimate 3-phosphate. ATP + Shikimate <=> ADP + Shikimate 3-phosphate (R02412, EC 2.7.1.71). Catalysed by shikimate kinase: SPs0834.
6) Shikimate 3-phosphate <=> 5-O-(1-Carboxyvinyl)-3-phosphoshikimate. Phosphoenolpyruvate + Shikimate 3-phosphate <=> Orthophosphate + 5-O-(1-Carboxyvinyl)-3-phosphoshikimate (R03460, EC 2.5.1.19). Catalysed by 3-phosphoshikimate 1-carboxyvinyltransferase: SPs0833.
7) 5-O-(1-Carboxyvinyl)-3-phosphoshikimate => Chorismate. 5-O-(1-Carboxyvinyl)-3-phosphoshikimate <=> Chorismate + Orthophosphate (R01714, EC 4.2.3.5). Catalysed by chorismate synthase: SPs1310.

Further reactions
* Chorismate => Anthranilate. Chorismate + Ammonia <=> Anthranilate + Pyruvate + H2O (R00985, EC 4.1.3.27). Catalysed by anthranilate synthase component II: SPs1713.
* Chorismate => Anthranilate. Chorismate + L-Glutamine <=> Anthranilate + Pyruvate + L-Glutamate (R00986, EC 4.1.3.27). Catalysed by anthranilate synthase component II: SPs1713.
* Chorismate <=> Prephenate (R01715, EC 5.4.99.5). Catalysed by chorismate mutase: SPs1383.

Modules complete in this genome
* Shikimate pathway, phosphoenolpyruvate + erythrose-4P => chorismate (M00022)
